Pathway: Pinene, camphor and geraniol degradation - Leclercia sp. Colony189
KEGG pathway ler00907
Organism: Leclercia sp. Colony189 (Prokaryotes > Bacteria > Enterobacteria > Leclercia)
Derived from the reference map by orthology, which does not show that the pathway is active here.
Class: Metabolism > Metabolism of terpenoids and polyketides

## Reactions
* Geraniol => Geranial. Geraniol + NADP+ <=> Geranial + NADPH + H+ (R03581, EC 1.1.1.183). Catalysed by alcohol/geraniol dehydrogenase (NADP+): GNG29_20430.
* 7-Methyl-3-oxo-6-octenoyl-CoA => 5-Methylhex-4-enoyl-CoA. 7-Methyl-3-oxo-6-octenoyl-CoA + CoA <=> 5-Methylhex-4-enoyl-CoA + Acetyl-CoA (R08091, EC 2.3.1.16). Catalysed by acetyl-CoA acyltransferase: fadI (GNG29_16030), fadA (GNG29_21900).
* (2E)-5-Methylhexa-2,4-dienoyl-CoA => 3-Hydroxy-5-methylhex-4-enoyl-CoA. (2E)-5-Methylhexa-2,4-dienoyl-CoA + H2O <=> 3-Hydroxy-5-methylhex-4-enoyl-CoA (R08093, EC 4.2.1.17). Catalysed by enoyl-CoA hydratase: GNG29_12055; 3-hydroxyacyl-CoA dehydrogenase / enoyl-CoA hydratase / 3-hydroxybutyryl-CoA epimerase: fadJ (GNG29_16025); 3-hydroxyacyl-CoA dehydrogenase / enoyl-CoA hydratase / 3-hydroxybutyryl-CoA epimerase / enoyl-CoA isomerase: fadB (GNG29_21895).
* 3-Hydroxy-5-methylhex-4-enoyl-CoA => 5-Methyl-3-oxo-4-hexenoyl-CoA. 3-Hydroxy-5-methylhex-4-enoyl-CoA + NAD+ <=> 5-Methyl-3-oxo-4-hexenoyl-CoA + NADH + H+ (R08094, EC 1.1.1.35). Catalysed by 3-hydroxyacyl-CoA dehydrogenase / enoyl-CoA hydratase / 3-hydroxybutyryl-CoA epimerase: fadJ; 3-hydroxyacyl-CoA dehydrogenase / enoyl-CoA hydratase / 3-hydroxybutyryl-CoA epimerase / enoyl-CoA isomerase: fadB.
* 5-Methyl-3-oxo-4-hexenoyl-CoA => 3-Methylcrotonyl-CoA. 5-Methyl-3-oxo-4-hexenoyl-CoA + CoA <=> 3-Methylcrotonyl-CoA + Acetyl-CoA (R08095, EC 2.3.1.16). Catalysed by acetyl-CoA acyltransferase: fadI, fadA.
* cis-2-Methyl-5-isopropylhexa-2,5-dienoyl-CoA => 3-Hydroxy-2,6-dimethyl-5-methylene-heptanoyl-CoA. cis-2-Methyl-5-isopropylhexa-2,5-dienoyl-CoA + H2O <=> 3-Hydroxy-2,6-dimethyl-5-methylene-heptanoyl-CoA (R06411, EC 4.2.1.17). Catalysed by enoyl-CoA hydratase: GNG29_12055; 3-hydroxyacyl-CoA dehydrogenase / enoyl-CoA hydratase / 3-hydroxybutyryl-CoA epimerase: fadJ; 3-hydroxyacyl-CoA dehydrogenase / enoyl-CoA hydratase / 3-hydroxybutyryl-CoA epimerase / enoyl-CoA isomerase: fadB.
* trans-2-Methyl-5-isopropylhexa-2,5-dienoyl-CoA => 3-Hydroxy-2,6-dimethyl-5-methylene-heptanoyl-CoA. trans-2-Methyl-5-isopropylhexa-2,5-dienoyl-CoA + H2O <=> 3-Hydroxy-2,6-dimethyl-5-methylene-heptanoyl-CoA (R06412, EC 4.2.1.17). Catalysed by enoyl-CoA hydratase: GNG29_12055; 3-hydroxyacyl-CoA dehydrogenase / enoyl-CoA hydratase / 3-hydroxybutyryl-CoA epimerase: fadJ; 3-hydroxyacyl-CoA dehydrogenase / enoyl-CoA hydratase / 3-hydroxybutyryl-CoA epimerase / enoyl-CoA isomerase: fadB.
* Nerol => cis-Citral. Nerol + NADP+ <=> cis-Citral + NADPH + H+ (R08083, EC 1.1.1.183). Catalysed by alcohol/geraniol dehydrogenase (NADP+): GNG29_20430.
